SRR22360821_bin.11 (ParkinsonLab/Chicken_microbiome): adenosine nucleotides degradation II
Organism: an organism or community that the file does not name
11 reactions and 3 genes.

1. Adenosine:phosphate alpha-D-ribosyltransferase, EC 2.4.2.1
   Phosphate + Adenosine <=> Adenine + Ribose 1-phosphate  (cytosol)
   Genes: k141_76134_5730_4933

2. Deoxyadenosine:orthophosphate ribosyltransferase, EC 2.4.2.1
   Phosphate + Deoxyadenosine <=> Adenine + deoxyribose-1-phosphate  (cytosol)
   Genes: k141_76134_5730_4933

3. Deoxyguanosine:orthophosphate ribosyltransferase, EC 2.4.2.2, 2.4.2.4
   Phosphate + Deoxyguanosine <=> deoxyribose-1-phosphate + Guanine  (cytosol)
   Genes: k141_20473_1191_7 or k141_64783_1122_2306 or k141_76134_5730_4933

4. guanosine:phosphate alpha-D-ribosyltransferase, EC 2.4.2.1
   Phosphate + Guanosine <=> Ribose 1-phosphate + Guanine  (cytosol)
   Genes: k141_76134_5730_4933

5. inosine:phosphate alpha-D-ribosyltransferase, EC 2.4.2.1
   Phosphate + Inosine <=> Ribose 1-phosphate + HYXN  (cytosol)
   Genes: k141_76134_5730_4933

6. Deoxyinosine:orthophosphate ribosyltransferase, EC 2.4.2.2, 2.4.2.4
   Phosphate + Deoxyinosine <=> deoxyribose-1-phosphate + HYXN  (cytosol)
   Genes: k141_20473_1191_7 or k141_64783_1122_2306 or k141_76134_5730_4933

7. deoxyuridine:orthophosphate 2-deoxy-D-ribosyltransferase, EC 2.4.2.2, 2.4.2.4
   Phosphate + Deoxyuridine <=> Uracil + deoxyribose-1-phosphate  (cytosol)
   Genes: k141_20473_1191_7 or k141_64783_1122_2306 or k141_76134_5730_4933

8. purine-nucleoside:phosphate ribosyltransferase, EC 2.4.2.1
   Phosphate + Nebularine <=> Ribose 1-phosphate + Purine  (cytosol)
   Genes: k141_76134_5730_4933

9. N-Ribosylnicotinamide:orthophosphate ribosyltransferase, EC 2.4.2.1
   Phosphate + N-Ribosylnicotinamide => H+ + Ribose 1-phosphate + Nicotinamide  (cytosol)
   Genes: k141_76134_5730_4933

10. Nicotinate D-ribonucleoside:orthophosphate ribosyltransferase, EC 2.4.2.1
   Phosphate + Nicotinate D-ribonucleoside => H+ + Ribose 1-phosphate + Niacin  (cytosol)
   Genes: k141_76134_5730_4933

11. Xanthosine:orthophosphate ribosyltransferase, EC 2.4.2.1
   Phosphate + Xanthosine => Ribose 1-phosphate + XAN  (cytosol)
   Genes: k141_76134_5730_4933

Genes: k141_76134_5730_4933, k141_20473_1191_7, k141_64783_1122_2306